One subsystem of 1962403.0 (lanl/friendlyNets), a genome-scale metabolic model of Novosphingobium sp. PC22D: 10 reactions and 6 genes.
The model file names no subsystems; reactions are grouped by the subsystem or pathway that their identifiers have in BiGG, VMH, KEGG or MetaCyc, so a group may be only a fragment of its pathway.

1. D-ribulose 5-phosphate formate-lyase (L-3,4-dihydroxybutan-2-one 4-phosphate-forming), EC 4.1.99.12
   D-Ribulose5-phosphate → Formate + 3-4-dihydroxy-2-butanone4-phosphate + H+  (cytosol)
   Genes: WP_098108272.1

2. 5-amino-6-(D-ribitylamino)uracil butanedionetransferase, EC 2.5.1.78
   4--1-D-Ribitylamino-5-aminouracil + 3-4-dihydroxy-2-butanone4-phosphate → 6-7-Dimethyl-8--1-D-ribityllumazine + 2 H2O + Phosphate + H+  (cytosol)
   Genes: WP_098108271.1

3. 6,7-Dimethyl-8-(1-D-ribityl)lumazine:6,7-dimethyl-8-(1-D-ribityl)lumazine 2,3-butanediyltransferase, EC 2.5.1.9
   H+ + 2 6-7-Dimethyl-8--1-D-ribityllumazine → Riboflavin + 4--1-D-Ribitylamino-5-aminouracil  (cytosol)
   Genes: WP_098107929.1

4. ATP:riboflavin 5'-phosphotransferase, EC 2.7.1.26
   Riboflavin + ATP → ADP + FMN + H+  (cytosol)
   Genes: WP_206049396.1

5. ATP:FMN adenylyltransferase, EC 2.7.7.2
   ATP + FMN → PPi + FAD  (cytosol)
   Genes: WP_206049396.1

6. GTP 7,8-8,9-dihydrolase (diphosphate-forming), EC 3.5.4.25
   3 H2O + GTP → 2,5-Diamino-6-(5'-phosphoribosylamino)-4-pyrimidineone + PPi + Formate + 3 H+  (cytosol)
   Genes: WP_240529993.1 or WP_098108272.1

7. 2,5-Diamino-6-hydroxy-4-(5-phosphoribosylamino)-pyrimidine 2-aminohydrolase, EC 3.5.4.26
   H2O + H+ + 2,5-Diamino-6-(5'-phosphoribosylamino)-4-pyrimidineone → 5-Amino-6--5-phosphoribosylaminouracil + NH3  (cytosol)
   Genes: WP_098107931.1

8. 5-amino-6-(5-phosphoribitylamino)uracil:NADP+ 1'-oxidoreductase, EC 1.1.1.193
   5-Amino-6--5-phosphoribitylaminouracil + NADP ⇌ NADPH + H+ + 5-Amino-6--5-phosphoribosylaminouracil  (cytosol)
   Genes: WP_098107931.1

9. 2,5-diamino-6-(5-phospho-D-ribitylamino)pyrimidin-4(3H)-one:NAD+ 1'-oxidoreductase, EC 1.1.1.302
   NADH + H+ + 2,5-Diamino-6-(5'-phosphoribosylamino)-4-pyrimidineone → NAD + 2,5-diamino-6-ribitylamino-4(3H)-pyrimidinone 5'-phosphate  (cytosol)

10. 2,5-diamino-6-ribitylamino-4(3H)-pyrimidinone 5'-phosphate deaminase, EC 3.5.4.-
   2,5-diamino-6-ribitylamino-4(3H)-pyrimidinone 5'-phosphate + H2O + H+ → NH3 + 5-Amino-6--5-phosphoribitylaminouracil  (cytosol)
   Genes: WP_098107931.1

Genes: WP_098108272.1, WP_240529993.1, WP_206049396.1, WP_098108271.1, WP_098107929.1, WP_098107931.1

Subsystem: Riboflavin metabolism